AGORA2 Acinetobacter baumannii AB 1649 8: Vitamin B2 metabolism
Organism: Acinetobacter baumannii AB 1649 8
13 reactions and 12 genes.

1. 3,4-Dihydroxy-2-butanone-4-phosphate synthase (DB4PS), EC 4.1.99.12
   D-ribulose 5-phosphate(2-) -> 3,4-dihydroxy-2-butanone 4-phosphate + Formate + proton  (cytosol)
   Genes: 1221249.3."2398_6.peg or 1221249.3.675_6".peg

2. riboflavin synthase (RBFSa), EC 2.5.1.9
   4-(1-D-Ribitylamino)-5-aminouracil + 3,4-dihydroxy-2-butanone 4-phosphate -> 6,7-Dimethyl-8-(1-D-ribityl)lumazine + 2 Water + hydrogenphosphate  (cytosol)
   Genes: 1221249.3.676_8.peg

3. riboflavin synthase (RBFSb), EC 2.5.1.9
   2 6,7-Dimethyl-8-(1-D-ribityl)lumazine -> 4-(1-D-Ribitylamino)-5-aminouracil + Riboflavin  (cytosol)
   Genes: 1221249.3.982_10.peg

4. Riboflavin Kinase (RBFK), EC 2.7.1.26
   ATP + Riboflavin -> ADP + FMN + proton  (cytosol)
   Genes: 1221249.3.1101_17_19.peg

5. FMN Adenylyltransferase (FMNAT), EC 2.7.7.2
   ATP + FMN + proton -> Flavin adenine dinucleotide oxidized + Diphosphate  (cytosol)
   Genes: 1221249.3.1101_17_19.peg

6. FMN reductase (FMNRx), EC 1.5.1.29
   FMN + proton + Nicotinamide adenine dinucleotide - reduced -> Reduced FMN + Nicotinamide adenine dinucleotide  (cytosol)
   Genes: B745_RS0105370

7. diaminohydroxyphosphoribosylaminopryrimidine deaminase (25drapp) (DHPPDA2), EC 3.5.4.26
   2,5-Diamino-6-(ribosylamino)-4-(3H)-pyrimidinone 5-phosphate + Water + proton -> 5-Amino-6-(5-phosphoribosylamino)uracil + Ammonium  (cytosol)
   Genes: 1221249.3.980_2_5.peg

8. 5-amino-6-(5-phosphoribosylamino)uracil reductase (APRAUR), EC 1.1.1.193
   5-Amino-6-(5-phosphoribosylamino)uracil + proton + Nicotinamide adenine dinucleotide phosphate - reduced -> 5-Amino-6-(5-phosphoribitylamino)uracil + Nicotinamide adenine dinucleotide phosphate  (cytosol)
   Genes: 1221249.3.980_2_5.peg

9. pyrimidine phosphatase (PMDPHT), EC 3.1.3.-
   5-Amino-6-(5-phosphoribitylamino)uracil + Water -> 4-(1-D-Ribitylamino)-5-aminouracil + hydrogenphosphate  (cytosol)

10. GTP cyclohydrolase II (GTPCII), EC 3.5.4.25
   GTP + 3 Water -> 2,5-Diamino-6-hydroxy-4-(5-phosphoribosylamino)-pyrimidine + Formate + 2 proton + Diphosphate  (cytosol)
   Genes: 1221249.3."1270.peg or 1221249.3.675_6".peg

11. diaminohydroxyphosphoribosylaminopyrimidine deaminase (DHPPDA), EC 3.5.4.26
   2,5-Diamino-6-hydroxy-4-(5-phosphoribosylamino)-pyrimidine + Water + proton -> 5-Amino-6-(5-phosphoribosylamino)uracil + Ammonium  (cytosol)
   Genes: B745_RS0105130 and B745_RS0105130

12. GTP diphosphokinase (GTPDPK), EC 2.7.6.5
   ATP + GTP -> AMP + Guanosine 3-diphosphate 5-triphosphate + proton  (cytosol)
   Genes: B745_RS0114200 or B745_RS0106930

13. 5-Nucleotidase (dTMP) (NTD5_a), EC 3.1.3.35, 3.1.3.5, 3.1.3.89
   Water + NMN -> hydrogenphosphate + N-Ribosylnicotinamide  (cytosol)
   Genes: B745_RS0109565

Genes: 1221249.3.980_2_5.peg, 1221249.3."2398_6.peg, 1221249.3.675_6".peg, B745_RS0105130, 1221249.3.1101_17_19.peg, B745_RS0105370, 1221249.3."1270.peg, B745_RS0114200, B745_RS0106930, B745_RS0109565, 1221249.3.676_8.peg, 1221249.3.982_10.peg